Glyoxylate and dicarboxylate metabolism in Streptococcus agalactiae NEM316
Subsystem of 211110.3 (emmamglass/PATHGENN), a genome-scale metabolic model of Streptococcus agalactiae NEM316. It holds 5 reactions and 11 genes.
The model file names no subsystems; reactions are grouped by the subsystem or pathway that their identifiers have in BiGG, VMH, KEGG or MetaCyc, so a group may be only a fragment of its pathway.
The model names genes by KEGG entries, such as rain:Rai3103_14500. These are probably homologs, not this organism's own genes.

1. Phosphoglycolate Phosphatase, Glyoxysomal (rxn35247_c), EC 3.1.3.18
   2-Phosphoglycolate + H2O → Glycolate + Phosphate  (cytosol)
   Genes: rain:Rai3103_14500 or nik:F5I99_09410 or sage:EN72_04265

2. Glycolate dehydrogenase (NAD) (rxn34300_c), EC 1.1.1.26, 1.1.1.29, 1.1.99.14
   NAD + Glycolate ⇌ NADH + Glyoxalate + H+  (cytosol)
   Genes: sag:SAG1806

3. 2-Keto-4-Hydroxyglutaric Aldolase (rxn18964_c), EC 4.1.3.16, 4.1.3.42
   4-Hydroxy-2-oxoglutarate ⇌ Glyoxalate + Pyruvate  (cytosol)
   Genes: sag:SAG1907 or san:gbs0673

4. Aminomethyltransferase (rxn19763_c), EC 1.4.4.2, 1.8.1.4, 2.1.2.10
   NAD + Glycine + Tetrahydrofolate ⇌ 5-10-Methylenetetrahydrofolate + NADH + CO2 + NH3  (cytosol)
   Genes: san:gbs1093 or ckn:Calkro_1927 or led:BBK82_43710 or sag:SAG0881

5. CAT (rxn31381_c), EC 1.11.1.21, 1.11.1.6
   2 H2O2 → 2 H2O + O2  (cytosol)
   Genes: rsa:RSal33209_0845

Genes: rain:Rai3103_14500, nik:F5I99_09410, sage:EN72_04265, sag:SAG1907, san:gbs0673, san:gbs1093, ckn:Calkro_1927, led:BBK82_43710, sag:SAG0881, rsa:RSal33209_0845, sag:SAG1806